EcuniculiEC3 (maureencarey/paradigm): Threonine and Lysine Metabolism
Organism: an organism or community that the file does not name
3 reactions and 1 gene.
The model file names no subsystems; reactions are grouped by the subsystem or pathway that their identifiers have in BiGG, VMH, KEGG or MetaCyc, so a group may be only a fragment of its pathway.

1. Saccharopine dehydrogenase  NADP  L glutamate forming, EC 1.5.1.10, 1.5.1.9
   L 2 Aminoadipate 6 semialdehyde + L-Glutamate + H+ + NADPH => H2O + NADP+ + L Saccharopine  (cytoplasm)
   Genes: AEWR_101420

2. Aspartate kinase, EC 2.7.2.4
   L-Aspartate + ATP => 4-Phospho-L-aspartate + ADP  (cytoplasm)

3. Threonine synthase, EC 4.2.3.1
   H2O + O-Phospho-L-homoserine => Phosphate + L-Threonine  (cytoplasm)